Nitrogen metabolism in Mycoplasma gallisepticum (strain R(high / passage 156))
Subsystem of Path2Models BMID000000142520, a genome-scale metabolic model of Mycoplasma gallisepticum (strain R(high / passage 156)). It holds 2 reactions and 1 gene.
The model assigns no subsystems; reactions are grouped by the KEGG pathway of their KEGG reaction, so a group may be only a fragment of its pathway. Arrows are two-way because the pipeline did not curate directions.

- H2O + ATP + 6 a reduced flavodoxin + dinitrogen <=> 2 NH4(+) + 6 an oxidized flavodoxin + ADP + phosphate in the intracellular. Reduced flavodoxin:dinitrogen oxidoreductase (ATP-hydrolysing) (EC 1.19.6.1), encoded by MGAH_1197.
- 8 H(+) + 8 reduced ferredoxin + 16 H2O + 16 ATP + dinitrogen <=> 2 NH4(+) + 8 oxidized ferredoxin + 16 ADP + 16 phosphate + H2 in the intracellular. reduced ferredoxin:dinitrogen oxidoreductase (ATP-hydrolysing) (EC 1.18.6.1), encoded by MGAH_1197.